Valine, leucine and isoleucine biosynthesis in Yarrowia lipolytica
Subsystem of v4.1.2 (JBiaggi/GECKO), a genome-scale metabolic model of Yarrowia lipolytica. It holds 32 reactions and 11 genes.

1. 2-oxo-4-methyl-3-carboxypentanoate decarboxylation (y000030), EC 2.6.1.42
   0.0095703 prot_Q6CAN4 [cytoplasm] + (2S)-2-isopropyl-3-oxosuccinate [mitochondrion] + H+ [mitochondrion] → 4-methyl-2-oxopentanoate [mitochondrion] + carbon dioxide [mitochondrion]
   Genes: YALI0D01265g
   Note: Reaction included due to orthology and bidirectional BLAST with S. cerevisiae gene, added by getModelFromHomology

2. leucine transaminase (reversible) (y000700_REV), EC 2.6.1.42
   0.0110036 prot_Q6CAN4 [cytoplasm] + 4-methyl-2-oxopentanoate [mitochondrion] + L-glutamate [mitochondrion] → 2-oxoglutarate [mitochondrion] + L-leucine [mitochondrion]
   Genes: YALI0D01265g
   Evidence: PMID 8798704
   Note: Reaction included due to orthology and bidirectional BLAST with S. cerevisiae gene, added by getModelFromHomology

3. isoleucine transaminase (y000664), EC 2.6.1.42
   0.0110036 prot_Q6CAN4 [cytoplasm] + 2-oxoglutarate [mitochondrion] + L-isoleucine [mitochondrion] → (S)-3-methyl-2-oxopentanoate [mitochondrion] + L-glutamate [mitochondrion]
   Genes: YALI0D01265g
   Evidence: PMID 8798704
   Note: Reaction included due to orthology and bidirectional BLAST with S. cerevisiae gene, added by getModelFromHomology

4. isoleucine transaminase (reversible) (y000664_REV), EC 2.6.1.42
   0.0110036 prot_Q6CAN4 [cytoplasm] + (S)-3-methyl-2-oxopentanoate [mitochondrion] + L-glutamate [mitochondrion] → 2-oxoglutarate [mitochondrion] + L-isoleucine [mitochondrion]
   Genes: YALI0D01265g
   Evidence: PMID 8798704
   Note: Reaction included due to orthology and bidirectional BLAST with S. cerevisiae gene, added by getModelFromHomology

5. leucine transaminase (y000700), EC 2.6.1.42
   0.0131725 prot_Q6CAN4 [cytoplasm] + 2-oxoglutarate [mitochondrion] + L-leucine [mitochondrion] → 4-methyl-2-oxopentanoate [mitochondrion] + L-glutamate [mitochondrion]
   Genes: YALI0D01265g
   Evidence: PMID 8798704
   Note: Reaction included due to orthology and bidirectional BLAST with S. cerevisiae gene, added by getModelFromHomology

6. valine transaminase, mitochondiral (reversible) (y001088_REV), EC 2.6.1.42
   0.0110036 prot_Q6CAN4 [cytoplasm] + 3-methyl-2-oxobutanoate [mitochondrion] + L-glutamate [mitochondrion] → 2-oxoglutarate [mitochondrion] + L-valine [mitochondrion]
   Genes: YALI0D01265g
   Evidence: PMID 9748245
   Note: Reaction included due to orthology and bidirectional BLAST with S. cerevisiae gene, added by getModelFromHomology

7. valine transaminase, mitochondiral (y001088), EC 2.6.1.42
   0.0095703 prot_Q6CAN4 [cytoplasm] + 2-oxoglutarate [mitochondrion] + L-valine [mitochondrion] → 3-methyl-2-oxobutanoate [mitochondrion] + L-glutamate [mitochondrion]
   Genes: YALI0D01265g
   Evidence: PMID 9748245
   Note: Reaction included due to orthology and bidirectional BLAST with S. cerevisiae gene, added by getModelFromHomology

8. 2-isopropylmalate synthase (y000025), EC 2.3.3.13
   1.28896 prot_Q6CFF6 [cytoplasm] + 3-methyl-2-oxobutanoate [mitochondrion] + acetyl-CoA [mitochondrion] + H2O [mitochondrion] → 2-isopropylmalate [mitochondrion] + coenzyme A [mitochondrion] + H+ [mitochondrion]
   Genes: YALI0B07447g
   Evidence: PMID 6090272
   Note: Reaction included due to bidirectional BLAST with S. cerevisiae gene, added by getModelFromHomology

9. acetolactate synthase (y000097_EXP_1), EC 2.2.1.6
   0.169605 prot_Q6CDI5 [cytoplasm] + H+ [mitochondrion] + 2 pyruvate [mitochondrion] → 2-acetyllactic acid [mitochondrion] + carbon dioxide [mitochondrion]
   Genes: YALI0C00253g
   Evidence: PMID 8972574
   Note: Reaction included due to orthology and bidirectional BLAST with S. cerevisiae gene, added by getModelFromHomology, manual curated grRules

10. acetohydroxy acid isomeroreductase (y000096), EC 1.1.1.86
   0.156662 prot_Q6CAF8 [cytoplasm] + 2-acetyllactic acid [mitochondrion] + H+ [mitochondrion] + NADPH [mitochondrion] → (R)-2,3-dihydroxy-3-methylbutanoate [mitochondrion] + NADP(+) [mitochondrion]
   Genes: YALI0D03135g
   Evidence: PMID 8972574
   Note: Reaction included due to orthology and bidirectional BLAST with S. cerevisiae gene, added by getModelFromHomology

11. dihydroxy-acid dehydratase (2,3-dihydroxy-3-methylbutanoate) (y000352), EC 4.2.1.9
   0.224285 prot_Q6CAY2 [cytoplasm] + (R)-2,3-dihydroxy-3-methylbutanoate [mitochondrion] → 3-methyl-2-oxobutanoate [mitochondrion] + H2O [mitochondrion]
   Genes: YALI0C23408g
   Evidence: PMID 14576278
   Note: Reaction included due to orthology and bidirectional BLAST with S. cerevisiae gene, added by getModelFromHomology

12. acetolactate synthase (y000097_EXP_2), EC 2.2.1.6
   0.0731221 prot_Q6CCG2 [cytoplasm] + 0.169605 prot_Q6CDI5 [cytoplasm] + H+ [mitochondrion] + 2 pyruvate [mitochondrion] → 2-acetyllactic acid [mitochondrion] + carbon dioxide [mitochondrion]
   Genes: YALI0C09636g and YALI0C00253g
   Evidence: PMID 8972574
   Note: Reaction included due to orthology and bidirectional BLAST with S. cerevisiae gene, added by getModelFromHomology, manual curated grRules

13. L-serine deaminase (y000689), EC 4.3.1.17, 4.3.1.19
   0.0165114 prot_Q6C6D8 + L-serine → ammonium + pyruvate  (cytoplasm)
   Genes: YALI0E10307g
   Evidence: PMID 2194168
   Note: Reaction included due to bidirectional BLAST with S. cerevisiae gene, added by getModelFromHomology

14. L-threonine deaminase (y000692), EC 4.3.1.17, 4.3.1.19
   0.919921 prot_Q6C6D8 + L-threonine → 2-oxobutanoate + ammonium  (cytoplasm)
   Genes: YALI0E10307g
   Evidence: PMID 1628804
   Note: Reaction included due to bidirectional BLAST with S. cerevisiae gene, added by getModelFromHomology

15. L-threonine deaminase (y000693), EC 4.3.1.19
   0.0562427 prot_Q6CAI4 [cytoplasm] + L-threonine [mitochondrion] → 2-oxobutanoate [mitochondrion] + ammonium [mitochondrion]
   Genes: YALI0D02497g
   Evidence: PMID 3289762
   Note: Reaction included due to orthology and bidirectional BLAST with S. cerevisiae gene, added by getModelFromHomology

16. 2-aceto-2-hydroxybutanoate synthase (y000016_EXP_1), EC 2.2.1.6
   0.169605 prot_Q6CDI5 [cytoplasm] + 2-oxobutanoate [mitochondrion] + H+ [mitochondrion] + pyruvate [mitochondrion] → (S)-2-acetyl-2-hydroxybutanoate [mitochondrion] + carbon dioxide [mitochondrion]
   Genes: YALI0C00253g
   Evidence: PMID 8972574
   Note: Reaction included due to orthology and bidirectional BLAST with S. cerevisiae gene, added by getModelFromHomology, manual curated grRules

17. ketol-acid reductoisomerase (2-aceto-2-hydroxybutanoate) (y000669), EC 1.1.1.86
   0.156662 prot_Q6CAF8 [cytoplasm] + (S)-2-acetyl-2-hydroxybutanoate [mitochondrion] + H+ [mitochondrion] + NADPH [mitochondrion] → (2R,3R)-2,3-dihydroxy-3-methylpentanoate [mitochondrion] + NADP(+) [mitochondrion]
   Genes: YALI0D03135g
   Evidence: PMID 3027658
   Note: Reaction included due to orthology and bidirectional BLAST with S. cerevisiae gene, added by getModelFromHomology

18. dihydroxy-acid dehydratase (2,3-dihydroxy-3-methylpentanoate) (y000353), EC 4.2.1.9
   0.224285 prot_Q6CAY2 [cytoplasm] + (2R,3R)-2,3-dihydroxy-3-methylpentanoate [mitochondrion] → (S)-3-methyl-2-oxopentanoate [mitochondrion] + H2O [mitochondrion]
   Genes: YALI0C23408g
   Evidence: PMID 14576278
   Note: Reaction included due to orthology and bidirectional BLAST with S. cerevisiae gene, added by getModelFromHomology

19. 2-aceto-2-hydroxybutanoate synthase (y000016_EXP_2), EC 2.2.1.6
   0.0731221 prot_Q6CCG2 [cytoplasm] + 0.169605 prot_Q6CDI5 [cytoplasm] + 2-oxobutanoate [mitochondrion] + H+ [mitochondrion] + pyruvate [mitochondrion] → (S)-2-acetyl-2-hydroxybutanoate [mitochondrion] + carbon dioxide [mitochondrion]
   Genes: YALI0C09636g and YALI0C00253g
   Evidence: PMID 8972574
   Note: Reaction included due to orthology and bidirectional BLAST with S. cerevisiae gene, added by getModelFromHomology, manual curated grRules

20. 2-isopropylmalate hydratase (y000023), EC 4.2.1.33
   2.49509 prot_Q6CG29 + 2-isopropylmaleic acid + H2O → 2-isopropylmalate  (cytoplasm)
   Genes: YALI0B01364g
   Evidence: PMID 3071717
   Note: Reaction included due to orthology and bidirectional BLAST with S. cerevisiae gene, added by getModelFromHomology

21. 2-isopropylmalate hydratase (reversible) (y000023_REV), EC 4.2.1.33
   1.35502 prot_Q6CG29 + 2-isopropylmalate → 2-isopropylmaleic acid + H2O  (cytoplasm)
   Genes: YALI0B01364g
   Evidence: PMID 3071717
   Note: Reaction included due to orthology and bidirectional BLAST with S. cerevisiae gene, added by getModelFromHomology

22. 3-isopropylmalate dehydratase (reversible) (y000060_REV), EC 4.2.1.33
   2.49509 prot_Q6CG29 + 2-isopropylmaleic acid + H2O → (2R,3S)-3-isopropylmalate  (cytoplasm)
   Genes: YALI0B01364g
   Evidence: PMID 3071717
   Note: Reaction included due to orthology and bidirectional BLAST with S. cerevisiae gene, added by getModelFromHomology

23. 3-isopropylmalate dehydratase (y000060), EC 4.2.1.33
   2.49509 prot_Q6CG29 + (2R,3S)-3-isopropylmalate → 2-isopropylmaleic acid + H2O  (cytoplasm)
   Genes: YALI0B01364g
   Evidence: PMID 3071717
   Note: Reaction included due to orthology and bidirectional BLAST with S. cerevisiae gene, added by getModelFromHomology

24. 3-isopropylmalate dehydrogenase (y000061), EC 1.1.1.85
   0.301104 prot_P18120 + (2R,3S)-3-isopropylmalate + NAD → (2S)-2-isopropyl-3-oxosuccinate + H+ + NADH  (cytoplasm)
   Genes: YALI0C00407g
   Evidence: PMID 6297759
   Note: Identified by MENECO to produce biomass components

25. 2-oxo-4-methyl-3-carboxypentanoate decarboxylation (y000029), EC 2.6.1.42
   0.00919498 prot_Q6C120 + (2S)-2-isopropyl-3-oxosuccinate + H+ → 4-methyl-2-oxopentanoate + carbon dioxide  (cytoplasm)
   Genes: YALI0F19910g
   Note: Reaction included due to orthology and bidirectional BLAST with S. cerevisiae gene, added by getModelFromHomology

26. leucine transaminase (reversible) (y000699_REV), EC 2.6.1.42
   0.0105721 prot_Q6C120 + 4-methyl-2-oxopentanoate + L-glutamate → 2-oxoglutarate + L-leucine  (cytoplasm)
   Genes: YALI0F19910g
   Evidence: PMID 9748245
   Note: Reaction included due to orthology and bidirectional BLAST with S. cerevisiae gene, added by getModelFromHomology

27. isoleucine transaminase (y000663), EC 2.6.1.42
   0.0105721 prot_Q6C120 + 2-oxoglutarate + L-isoleucine → (S)-3-methyl-2-oxopentanoate + L-glutamate  (cytoplasm)
   Genes: YALI0F19910g
   Evidence: PMID 8798704
   Note: Reaction included due to orthology and bidirectional BLAST with S. cerevisiae gene, added by getModelFromHomology

28. isoleucine transaminase (reversible) (y000663_REV), EC 2.6.1.42
   0.0105721 prot_Q6C120 + (S)-3-methyl-2-oxopentanoate + L-glutamate → 2-oxoglutarate + L-isoleucine  (cytoplasm)
   Genes: YALI0F19910g
   Evidence: PMID 8798704
   Note: Reaction included due to orthology and bidirectional BLAST with S. cerevisiae gene, added by getModelFromHomology

29. leucine transaminase (y000699), EC 2.6.1.42
   0.0126559 prot_Q6C120 + 2-oxoglutarate + L-leucine → 4-methyl-2-oxopentanoate + L-glutamate  (cytoplasm)
   Genes: YALI0F19910g
   Evidence: PMID 9748245
   Note: Reaction included due to orthology and bidirectional BLAST with S. cerevisiae gene, added by getModelFromHomology

30. valine transaminase (reversible) (y001087_REV), EC 2.6.1.42
   0.0105721 prot_Q6C120 + 3-methyl-2-oxobutanoate + L-glutamate → 2-oxoglutarate + L-valine  (cytoplasm)
   Genes: YALI0F19910g
   Evidence: PMID 9748245
   Note: Reaction included due to orthology and bidirectional BLAST with S. cerevisiae gene, added by getModelFromHomology

31. valine transaminase (y001087), EC 2.6.1.42
   0.00919498 prot_Q6C120 + 2-oxoglutarate + L-valine → 3-methyl-2-oxobutanoate + L-glutamate  (cytoplasm)
   Genes: YALI0F19910g
   Evidence: PMID 9748245
   Note: Reaction included due to orthology and bidirectional BLAST with S. cerevisiae gene, added by getModelFromHomology

32. 2-isopropylmalate synthase (y000024), EC 2.3.3.13
   1.28896 prot_Q6CFF6 + 3-methyl-2-oxobutanoate + acetyl-CoA + H2O → 2-isopropylmalate + coenzyme A + H+  (cytoplasm)
   Genes: YALI0B07447g
   Evidence: PMID 6090272
   Note: Reaction included due to bidirectional BLAST with S. cerevisiae gene, added by getModelFromHomology